One subsystem of P3_F8 (Mvgnu/glyclact), a genome-scale metabolic model of an organism or community that the file does not name: 8 reactions and 2 genes.
The model file names no subsystems; reactions are grouped by the subsystem or pathway that their identifiers have in BiGG, VMH, KEGG or MetaCyc, so a group may be only a fragment of its pathway.

1. Betaine-aldehyde dehydrogenase, EC 1.2.1.8
   Betaine aldehyde + H2O + Nicotinamide adenine dinucleotide phosphate → Glycine betaine + 2 H+ + Nicotinamide adenine dinucleotide phosphate - reduced  (cytosol)
   Genes: PALJNNCD_03521

2. Glycine betaine demethylase
   Glycine betaine + H2O + O2 → N,N-Dimethylglycine + Formaldehyde + Hydrogen peroxide  (cytosol)

3. Dimethylglycine dehydrogenase
   N,N-Dimethylglycine + H2O + Nicotinamide adenine dinucleotide ⇌ Formaldehyde + H+ + Nicotinamide adenine dinucleotide - reduced + Sarcosine  (cytosol)
   Genes: PALJNNCD_03136

4. CHOLINE-SULFATASE-RXN, EC 3.1.6.6
   Choline sulfate + H2O → Choline + H+ + Sulfate  (cytosol)

5. Carnitine 3 dehydrogenase
   L-Carnitine + Nicotinamide adenine dinucleotide → 3 dehydrocarnitine + H+ + Nicotinamide adenine dinucleotide - reduced  (cytosol)

6. 3 oxoacid CoA transferase  Succinyl CoA dehydrocarnitine
   3 dehydrocarnitine + Succinyl-CoA → 3 dehydrocarnitine coenzyme A + Succinate  (cytosol)

7. Glycine betaine CoA C acetyltransferase
   Coenzyme A + 3 dehydrocarnitine coenzyme A ⇌ Acetyl-CoA + Glycine betaine coenzyme A  (cytosol)

8. Glycine betaine CoA thioesterase
   Glycine betaine coenzyme A + H2O → Coenzyme A + Glycine betaine + H+  (cytosol)

Genes: PALJNNCD_03521, PALJNNCD_03136

Subsystem: Alternate Carbon and Nitrogen source, Amines and Polyamines Metabolism